Cardiolipin Biosynthesis CL(14:0/a-17:0/20:0/25:0) (SMP0202765, PW204458)

Organism: Homo sapiens
Category: Metabolic

Description:
Cardiolipin (CL) is an important component of the inner mitochondrial membrane where it constitutes about 20% of the total lipid composition. It is essential for the optimal function of numerous enzymes that are involved in mitochondrial energy metabolism (Wikipedia). Cardiolipin biosynthesis occurs mainly in the mitochondria, but there also exists an alternative synthesis route for CDP-diacylglycerol that takes place in the endoplasmic reticulum. This second route may supplement this pathway. All membrane-localized enzymes are coloured dark green in the image. First, dihydroxyacetone phosphate (or glycerone phosphate) from glycolysis is used by the cytosolic enzyme glycerol-3-phosphate dehydrogenase [NAD(+)] to synthesize sn-glycerol 3-phosphate. Second, the mitochondrial outer membrane enzyme glycerol-3-phosphate acyltransferase esterifies an acyl-group to the sn-1 position of sn-glycerol 3-phosphate to form 1-acyl-sn-glycerol 3-phosphate (lysophosphatidic acid or LPA). Third, the enzyme 1-acyl-sn-glycerol-3-phosphate acyltransferase converts LPA into phosphatidic acid (PA or 1,2-diacyl-sn-glycerol 3-phosphate) by esterifying an acyl-group to the sn-2 position of the glycerol backbone. PA is then transferred to the inner mitochondrial membrane to continue cardiolipin synthesis. Fourth, magnesium-dependent phosphatidate cytidylyltransferase catalyzes the conversion of PA into CDP-diacylglycerol. Fifth, CDP-diacylglycerol--glycerol-3-phosphate 3-phosphatidyltransferase synthesizes phosphatidylglycerophosphate (PGP). Sixth, phosphatidylglycerophosphatase and protein-tyrosine phosphatase dephosphorylates PGP to form phosphatidylglycerol (PG). Last, cardiolipin synthase catalyzes the synthesis of cardiolipin by transferring a phosphatidyl group from a second CDP-diacylglycerol to PG. It requires a divalent metal cation cofactor.

Proteins:
Glycerol-3-phosphate dehydrogenase [NAD(+)], cytoplasmic (GPD1, P21695); 1-Acyl-sn-glycerol-3-phosphate acyltransferase epsilon (AGPAT5, Q9NUQ2); Phosphatidate cytidylyltransferase 2 (CDS2, O95674); CDP-diacylglycerol--glycerol-3-phosphate 3-phosphatidyltransferase, mitochondrial (PGS1, Q32NB8); Phosphatidylglycerophosphatase and protein-tyrosine phosphatase 1 (PTPMT1, Q8WUK0); Cardiolipin synthase (CRLS1, Q9UJA2); Glycerol-3-phosphate acyltransferase

Genes in the diagram:
GPAM

Metabolites:
Anteisoheptadecanoyl-CoA; CDP-DG(20:0/25:0); Coenzyme A; Cytidine monophosphate; Cytidine triphosphate; Dihydroxyacetone phosphate; Glycerol 3-phosphate; Hydrogen Ion; LysoPA(14:0/0:0); NAD; NADH; PG(16:0/16:0); Phosphate; Pyrophosphate; Tetradecanoyl-CoA ; Water

Reactions among these elements:
1. Dihydroxyacetone phosphate + NADH => Glycerol 3-phosphate + NAD; enzyme: Glycerol-3-phosphate dehydrogenase [NAD(+)], cytoplasmic (GPD1)
2. Tetradecanoyl-CoA  + Glycerol 3-phosphate => Coenzyme A + LysoPA(14:0/0:0); enzyme: Glycerol-3-phosphate acyltransferase (GPAM), glycerol-3-phosphate acyltransferase

References:
PMID 16678169, PMID 21173190, PMID 22409430, PMID 18238778, PMID 24549054, PMID 7772607, PMID 14702039, PMID 17974005